A KEGG organism pathway
Organism: Fusobacterium animalis 4_8 (Prokaryotes > Bacteria > Fusobacteriota > Fusobacterium)
Projected from a reference pathway through KEGG orthologs, so not all of it need apply to this organism.
Only part of this genome's gene assignments is listed here.

Reactions:
- N-Formimino-L-glutamate => L-Glutamate. N-Formimino-L-glutamate + H2O <=> L-Glutamate + Formamide (R02285, EC 3.5.3.8). Catalysed by formiminoglutamase: HMPREF0409_00483.
- N-Formimino-L-glutamate <=> L-Glutamate. 5-Formiminotetrahydrofolate + L-Glutamate <=> Tetrahydrofolate + N-Formimino-L-glutamate (R02287, EC 2.1.2.5). Catalysed by glutamate formiminotransferase / 5-formyltetrahydrofolate cyclo-ligase: HMPREF0409_00839.
- Imidazole-4-acetaldehyde => Imidazole-4-acetate. Imidazole-4-acetaldehyde + NAD+ + H2O <=> Imidazole-4-acetate + NADH + H+ (R04065, EC 1.2.1.3). Catalysed by aldehyde dehydrogenase (NAD+): HMPREF0409_00162.

Name of this pathway: Histidine metabolism - Fusobacterium animalis 4_8
KEGG pathway fus00340
Class: Metabolism > Amino acid metabolism

Modules complete in this genome:
- Histidine degradation, histidine => N-formiminoglutamate => glutamate (M00045)
